AGORA 1.03 Bordetella hinzii OH87 BAL007II: Purine synthesis
Organism: Bordetella hinzii OH87 BAL007II
12 reactions and 12 genes.

reaction | equation | compartment | EC | gene rule | PMID
ADSL1r: adenylsuccinate lyase | N6-(1,2-Dicarboxyethyl)-AMP <-> AMP + Fumarate | cytosol | 4.3.2.2 | g.240068.CDS.4141 or g.240068.CDS.4141 | -
ADSL2r: adenylosuccinate lyase | (S)-2-[5-Amino-1-(5-phospho-D-ribosyl)imidazole-4-carboxamido]succinate <-> 5-Amino-1-(5-Phospho-D-ribosyl)imidazole-4-carboxamide + Fumarate | cytosol | 4.3.2.2 | g.240068.CDS.4141 or g.240068.CDS.4141 | -
AICART: Phosphoribosylaminoimidazolecarboxamide Formyltransferase | 10-Formyltetrahydrofolate + 5-Amino-1-(5-Phospho-D-ribosyl)imidazole-4-carboxamide <-> 5-Formamido-1-(5-phospho-D-ribosyl)imidazole-4-carboxamide + 5,6,7,8-Tetrahydrofolate | cytosol | 2.1.2.3 | g.240068.CDS.801 and g.240068.CDS.801 | -
IMPC: IMP Cyclohydrolase | H2O + IMP <-> 5-Formamido-1-(5-phospho-D-ribosyl)imidazole-4-carboxamide | cytosol | 2.1.2.3, 3.5.4.10 | g.240068.CDS.801 and g.240068.CDS.801 | -
GLUPRT: Glutamine Phosphoribosyldiphosphate Amidotransferase | L-glutamine + H2O + 5-Phospho-alpha-D-ribose 1-diphosphate -> L-glutamate(1-) + Diphosphate + 5-Phospho-beta-D-ribosylamine | cytosol | 2.4.2.14 | g.240068.CDS.952 or g.240068.CDS.2759 | -
PRAGS: phosphoribosylglycinamide synthetase | ATP + Glycine + 5-Phospho-beta-D-ribosylamine -> ADP + N1-(5-Phospho-D-ribosyl)glycinamide + H+ + phosphate | cytosol | - | g.240068.CDS.4441 | -
GARFTi: phosphoribosylglycinamide formyltransferase, irreversible | 10-Formyltetrahydrofolate + N1-(5-Phospho-D-ribosyl)glycinamide -> N2-Formyl-N1-(5-phospho-D-ribosyl)glycinamide + H+ + 5,6,7,8-Tetrahydrofolate | cytosol | - | g.240068.CDS.1749 or g.240068.CDS.1749 | -
PRFGS: Phosphoribosylformylglycinamidine Synthase | ATP + N2-Formyl-N1-(5-phospho-D-ribosyl)glycinamide + L-glutamine + H2O -> ADP + 2-(Formamido)-N1-(5-phospho-D-ribosyl)acetamidine + L-glutamate(1-) + H+ + phosphate | cytosol | 6.3.5.3 | g.240068.CDS.4378 and unknown gene and g.240068.CDS.4378 | -
PRAIS: phosphoribosylaminoimidazole synthase | ATP + 2-(Formamido)-N1-(5-phospho-D-ribosyl)acetamidine -> ADP + 5-amino-1-(5-phospho-D-ribosyl)imidazole + 2 H+ + phosphate | cytosol | 6.3.3.1 | g.240068.CDS.3007 or g.240068.CDS.3007 | -
AIRC4: Phosphoribosylaminoimidazole carboxylase | 5-amino-1-(5-phospho-D-ribosyl)imidazole + ATP + Bicarbonate -> 5-amino-1-(5-phospho-D-ribosyl)imidazole-4-carboxylate + ADP + H+ + phosphate | cytosol | - | g.240068.CDS.1040 and g.240068.CDS.1384 | -
PRASCSi: phosphoribosylaminoimidazolesuccinocarboxamide synthase | 5-amino-1-(5-phospho-D-ribosyl)imidazole-4-carboxylate + L-aspartate(1-) + ATP -> (S)-2-[5-Amino-1-(5-phospho-D-ribosyl)imidazole-4-carboxamido]succinate + ADP + H+ + phosphate | cytosol | 6.3.2.6 | g.240068.CDS.1743 or g.240068.CDS.3007 | -
GART: GAR transformylase-T | ATP + Formate + N1-(5-Phospho-D-ribosyl)glycinamide -> ADP + N2-Formyl-N1-(5-phospho-D-ribosyl)glycinamide + H+ + phosphate | cytosol | 2.1.2, 2.1.2.- | g.240068.CDS.3790 | -